SRR9220644.asm1 (Gibbons-Lab/2021_microbiome_course_data): Lipid Metabolism
Organism: an organism or community that the file does not name
12 reactions and 7 genes.
The model file names no subsystems; reactions are grouped by the subsystem or pathway that their identifiers have in BiGG, VMH, KEGG or MetaCyc, so a group may be only a fragment of its pathway.

1. 3-Methyl-2-oxopentanoate:lipoamide oxidoreductase(decarboxylating and acceptor-2-methylpropanoylating), EC 1.2.4.4
   (S)-3-Methyl-2-oxopentanoate + H+ + Lipoamide -> S-(2-Methylbutanoyl)-dihydrolipoamide + CO2  (cytosol)
   Genes: k141_154_55 and k141_154_56

2. S-2-methylbutanoyl-CoA enzyme N6-dihydrolipoyllysine
   S-(2-Methylbutanoyl)-dihydrolipoamide + CoA <-> 2-Methylbutanoyl-CoA + Dihydrolipoamide  (cytosol)

3. 2-methylpropanoyl-CoA enzyme N6-dihydrolipoyllysine
   Dihydrolipoamide + Isobutyryl-CoA <-> S-(2-Methylpropanoyl)-dihydrolipoamide + CoA + H+  (cytosol)

4. BKDA2
   3-Methyl-2-oxobutanoate + Lipoamide -> S-(2-Methylpropanoyl)-dihydrolipoamide + CO2  (cytosol)
   Genes: k141_154_55 and k141_154_56

5. Transport by Glut-5 Transporter into Extracellular Space
   D-Glucarate [extracellular space] <-> D-Glucarate [cytosol]

6. Glycerate kinase
   ATP + (R)-Glycerate -> 3-Phospho-D-glycerate + ADP + H+  (cytosol)
   Genes: k141_25_50

7. Glycerophosphodiester phosphodiesterase (Glycerophosphocholine)
   Sn-Glycero-3-phosphocholine + H2O -> Choline + Glycerol 3-phosphate + H+  (extracellular space)
   Genes: k141_131_60 or k141_78_4

8. Glycerophosphodiester phosphodiesterase (Glycerophosphoethanolamine)
   Glycerophosphoglycerol + H2O -> Glycerol 3-phosphate + Glycerol + H+  (extracellular space)
   Genes: k141_131_60 or k141_78_4

9. Glycerophosphodiester phosphodiesterase (Glycerophosphoserine)
   Glycerophosphoserine + H2O -> Glycerol 3-phosphate + H+ + L-Serine  (extracellular space)
   Genes: k141_131_60 or k141_78_4

10. Glycerophosphodiester phosphodiesterase (Glycerophosphoglycerol)
   Glycerophosphoglycerol [extracellular space] + H2O [cytosol] -> Glycerol 3-phosphate [cytosol] + Glycerol [cytosol] + H+ [cytosol]
   Genes: k141_131_60 or k141_78_4

11. Glycerol kinase (reversible)
   ATP + Glycerol -> ADP + Glycerol 3-phosphate + H+  (cytosol)
   Genes: k141_48_74

12. NAD diphosphatase, peroxisomal
   H2O + NAD+ <-> AMP + NMN + 2 H+  (cytosol)
   Genes: k141_151_20